Streptomycin biosynthesis in Bacillus subtilis subsp. subtilis 6051-HGW
Subsystem of Path2Models BMID000000142249, a genome-scale metabolic model of Bacillus subtilis subsp. subtilis 6051-HGW. It holds 8 reactions and 9 genes.
The model assigns no subsystems; reactions are grouped by the KEGG pathway of their KEGG reaction, so a group may be only a fragment of its pathway. Arrows are two-way because the pipeline did not curate directions.

reaction | equation | compartment | EC | gene rule | PMID
ATP:D-glucose 6-phosphotransferase | H(+) + beta-D-glucose 6-phosphate(2-) + ADP <-> ATP + D-glucopyranose | intracellular | 2.7.1.1, 2.7.1.2 | BSU6051_24850 | -
1D-myo-Inositol 3-phosphate phosphohydrolase | H2O + 1D-myo-inositol 3-phosphate(2-) <-> myo-inositol + phosphate | intracellular | 3.1.3.25 | BSU6051_14670 | -
myo-Inositol:NAD+ 2-oxidoreductase | H(+) + NADH(2-) + 2,4,6/3,5-pentahydroxycyclohexanone <-> myo-inositol + NAD(+) | intracellular | 1.1.1.18 | BSU6051_27770 or BSU6051_39700 | -
dTDP-6-deoxy-L-talose:NADP+ 4-oxidoreductase | H(+) + dTDP-4-dehydro-6-deoxy-L-mannose(2-) + NADPH <-> NADP(+) + dTDP-6-deoxy-beta-L-mannose | intracellular | 1.1.1.133, 1.1.1.134 | BSU6051_37820 | -
dTDP-4-dehydro-6-deoxy-D-glucose 3,5-epimerase | dTDP-4-dehydro-6-deoxy-L-mannose(2-) <-> dTDP-4-dehydro-6-deoxy-alpha-D-glucose | intracellular | 5.1.3.13 | BSU6051_37810 | -
dTDPglucose 4,6-hydro-lyase | H2O + dTDP-4-dehydro-6-deoxy-alpha-D-glucose <-> dTDP-alpha-D-glucose | intracellular | 4.2.1.46 | BSU6051_37830 | -
dTTP:alpha-D-glucose-1-phosphate thymidylyltransferase | H(+) + diphosphate(3-) + dTDP-alpha-D-glucose <-> H(+) + dTTP(3-) + alpha-D-glucose 1-phosphate(2-) | intracellular | 2.7.7.24, 2.7.7.33 | BSU6051_37840 | -
alpha-D-Glucose 1-phosphate 1,6-phosphomutase | beta-D-glucose 6-phosphate(2-) <-> alpha-D-glucose 1-phosphate(2-) | intracellular | 5.4.2.2, 5.4.2.5 | BSU6051_09310 | -

Genes: BSU6051_24850, BSU6051_14670, BSU6051_37820, BSU6051_37810, BSU6051_37830, BSU6051_37840, BSU6051_09310, BSU6051_27770, BSU6051_39700